One subsystem of I49 (AGStecher/OMM12-Resource), a genome-scale metabolic model of Limosilactobacillus reuteri: 9 reactions and 5 genes.

reaction | equation | compartment | EC | gene rule | PMID
L-Tryptophan:2-oxoglutarate aminotransferase | 2-Oxoglutarate + L-Tryptophan ⇌ L-Glutamate + Indolepyruvate | cytosol | 2.6.1.1, 2.6.1.57, 2.6.1.27 | QQR14494_1 or QQR14873_1 or QQR14978_1 or QQR15534_1 | -
5-Hydroxy-L-tryptophan:2-oxoglutarate aminotransferase | 2-Oxoglutarate + 5-Hydroxy-L-tryptophan ⇌ L-Glutamate + 5-Hydroxyindolepyruvate | cytosol | 2.6.1.1, 2.6.1.57, 2.6.1.27 | QQR14494_1 or QQR14873_1 or QQR14978_1 or QQR15534_1 | -
Indolelactate:NAD+ oxidoreductase | NAD + Indolelactate ⇌ H+ + NADH + Indolepyruvate | cytosol | 1.1.1.110, 1.1.1.222 | QQR14924_1 | -
Phenyllactate:NAD+ oxidoreductase | NAD + PLCT ⇌ H+ + NADH + Phenylpyruvate | cytosol | 1.1.1.110, 1.1.1.222 | QQR14924_1 | -
Phenyllactate:NADP+ oxidoreductase | NADP + PLCT ⇌ H+ + NADPH + Phenylpyruvate | cytosol | 1.1.1.110, 1.1.1.222 | QQR14924_1 | -
4-hydroxyphenyllactate:NAD+ oxidoreductase | NAD + HPL ⇌ H+ + NADH + p-hydroxyphenylpyruvate | cytosol | 1.1.1.110, 1.1.1.222 | QQR14924_1 | -
(R)-3-(4-hydroxyphenyl)lactate:NAD+ 2-oxidoreductase | NAD + (R)-3-(4-Hydroxyphenyl)lactate ⇌ H+ + NADH + p-hydroxyphenylpyruvate | cytosol | 1.1.1.110, 1.1.1.222 | QQR14924_1 | -
4-Hydroxyphenyllactate:NADP+ oxidoreductase | NADP + HPL ⇌ H+ + NADPH + p-hydroxyphenylpyruvate | cytosol | 1.1.1.110, 1.1.1.222 | QQR14924_1 | -
(R)-3-(4-hydroxyphenyl)lactate:NADP+ 2-oxidoreductase | NADP + (R)-3-(4-Hydroxyphenyl)lactate ⇌ H+ + NADPH + p-hydroxyphenylpyruvate | cytosol | 1.1.1.110, 1.1.1.222 | QQR14924_1 | -

Subsystem: PWY-8017-2